One subsystem of Path2Models BMID000000142462, a genome-scale metabolic model of Methanomethylovorans hollandica (strain DSM 15978 / NBRC 107637 / DMS1): 7 reactions and 6 genes.
The model assigns no subsystems; reactions are grouped by the KEGG pathway of their KEGG reaction, so a group may be only a fragment of its pathway. Arrows are two-way because the pipeline did not curate directions.

reaction | equation | compartment | EC | gene rule | PMID
L-Glutamate:ammonia ligase (ADP-forming) | H(+) + L-glutamine zwitterion + ADP + phosphate <=> NH4(+) + ATP + L-glutamate | intracellular | 6.3.1.2 | glnA [Metho_0301] or glnA [Metho_0307] | -
L-Glutamate:NADP+ oxidoreductase (transaminating) | H(+) + 2-oxoglutarate + L-glutamine zwitterion + NADPH <=> NADP(+) + 2 L-glutamate | intracellular | 1.4.1.13 | gltA [Metho_0491] or METHO_RS00990 [Metho_0198] or METHO_RS03655 [Metho_0754] or METHO_RS04450 [Metho_0923] | -
L-glutamate:NAD+ oxidoreductase (transaminating) | H(+) + NADH(2-) + 2-oxoglutarate + L-glutamine zwitterion <=> NAD(+) + 2 L-glutamate | intracellular | 1.4.1.14 | gltA [Metho_0491] or METHO_RS00990 [Metho_0198] or METHO_RS03655 [Metho_0754] or METHO_RS04450 [Metho_0923] | -
L-glutamate:NAD+ oxidoreductase (deaminating) | H2O + NAD(+) + L-glutamate <=> H(+) + NADH(2-) + NH4(+) + 2-oxoglutarate | intracellular | 1.4.1.2, 1.4.1.3, 1.4.1.4 | METHO_RS03655 [Metho_0754] or METHO_RS00990 [Metho_0198] or gltA [Metho_0491] or METHO_RS04450 [Metho_0923] | -
L-Glutamate:NADP+ oxidoreductase (deaminating) | H2O + NADP(+) + L-glutamate <=> H(+) + NH4(+) + 2-oxoglutarate + NADPH | intracellular | 1.4.1.13, 1.4.1.2, 1.4.1.3, 1.4.1.4 | METHO_RS03655 [Metho_0754] or METHO_RS00990 [Metho_0198] or gltA [Metho_0491] or METHO_RS04450 [Metho_0923] | -
reduced ferredoxin:dinitrogen oxidoreductase (ATP-hydrolysing) | 8 H(+) + 8 reduced ferredoxin + 16 H2O + 16 ATP + dinitrogen <=> 2 NH4(+) + 8 oxidized ferredoxin + 16 ADP + 16 phosphate + H2 | intracellular | 1.18.6.1 | cfbC [Metho_0542] | -
Reduced flavodoxin:dinitrogen oxidoreductase (ATP-hydrolysing) | H2O + ATP + 6 a reduced flavodoxin + dinitrogen <=> 2 NH4(+) + 6 an oxidized flavodoxin + ADP + phosphate | intracellular | 1.19.6.1 | cfbC [Metho_0542] | -

Genes: gltA, METHO_RS00990, METHO_RS03655, METHO_RS04450, glnA, cfbC

Subsystem: Nitrogen metabolism